One subsystem of iECD_1391 (hscotthinton/COBRA-Matlab_Metabolic_Modeling_Course), a genome-scale metabolic model of an organism or community that the file does not name: 325 reactions and 239 genes (part 2 of 2).

172. L-histidine reversible transport via proton symport (periplasm)
   H+ [periplasm] + L-Histidine [periplasm] <-> L-Histidine [cytoplasm] + H+ [cytoplasm]
   Genes: ECD_00111

173. L-homoserineserine efflux via proton symport
   H+ [periplasm] + L-Homoserine [cytoplasm] -> L-Homoserine [periplasm] + H+ [cytoplasm]
   Genes: ECD_00780 or ECD_03703

174. 3-(3-hydroxyphenyl)propionate transport via proton symport, reversible (periplasm)
   H+ [periplasm] + 3-(3-hydroxy-phenyl)propionate [periplasm] <-> 3-(3-hydroxy-phenyl)propionate [cytoplasm] + H+ [cytoplasm]
   Genes: ECD_00307

175. Hypoxanthine transport (periplasm)
   Hypoxanthine [periplasm] <-> Hypoxanthine [cytoplasm]

176. L-idonate transport via proton symport, reversible (periplasm), EC 3.6.3
   H+ [periplasm] + L-Idonate [periplasm] <-> L-Idonate [cytoplasm] + H+ [cytoplasm]
   Genes: ECD_04131

177. L-isoleucine transport via ABC system (periplasm)
   H2O [cytoplasm] + ATP [cytoplasm] + L-Isoleucine [periplasm] -> L-Isoleucine [cytoplasm] + H+ [cytoplasm] + Phosphate [cytoplasm] + ADP [cytoplasm]
   Genes: ECD_03303 and ECD_03304 and ECD_03306 and ECD_03309 and ECD_03305

178. L-isoleucine reversible transport via proton symport (periplasm)
   H+ [periplasm] + L-Isoleucine [periplasm] <-> H+ [cytoplasm] + L-Isoleucine [cytoplasm]
   Genes: ECD_00349

179. Indole transport via proton symport, reversible (periplasm)
   H+ [periplasm] + Indole [periplasm] <-> Indole [cytoplasm] + H+ [cytoplasm]
   Genes: ECD_03028

180. Na+/myo-inositol symporter (periplasm)
   Sodium [periplasm] + myo-Inositol [periplasm] -> myo-Inositol [cytoplasm] + Sodium [cytoplasm]
   Genes: ECD_03563

181. inosine transport in via proton symport (periplasm)
   H+ [periplasm] + Inosine [periplasm] -> Inosine [cytoplasm] + H+ [cytoplasm]
   Genes: ECD_02794

182. isethionate transport via ABC system (periplasm)
   H2O [cytoplasm] + ATP [cytoplasm] + Isethionic acid [periplasm] -> H+ [cytoplasm] + Phosphate [cytoplasm] + Isethionic acid [cytoplasm] + ADP [cytoplasm]
   Genes: (ECD_00315 and ECD_00316 and ECD_00317) or (ECD_00940 and ECD_00937 and ECD_00938)

183. KDO(2)-lipid IV A transport via ABC system (periplasm)
   H2O [cytoplasm] + ATP [cytoplasm] + KDO(2)-lipid IV(A) [cytoplasm] -> H+ [cytoplasm] + Phosphate [cytoplasm] + ADP [cytoplasm] + KDO(2)-lipid IV(A) [periplasm]
   Genes: ECD_00918

184. L-lactate reversible transport via proton symport (periplasm)
   H+ [periplasm] + L-Lactate [periplasm] <-> L-Lactate [cytoplasm] + H+ [cytoplasm]
   Genes: ECD_03461 or glcA

185. L-alanyl-D-glutamate transport in via proton symport (periplasm)
   H+ [periplasm] + L-alanine-D-glutamate [periplasm] -> L-alanine-D-glutamate [cytoplasm] + H+ [cytoplasm]
   Genes: ECD_01604 or ECD_03345 or ECD_04001 or ECD_00669

186. L-alanyl-L-glutamate transport in via proton symport (periplasm)
   L-alanine-L-glutamate [periplasm] + H+ [periplasm] -> H+ [cytoplasm] + L-alanine-L-glutamate [cytoplasm]
   Genes: ECD_01604 or ECD_03345 or ECD_04001 or ECD_00669

187. L-leucine transport via ABC system (periplasm)
   H2O [cytoplasm] + ATP [cytoplasm] + L-Leucine [periplasm] -> L-Leucine [cytoplasm] + H+ [cytoplasm] + Phosphate [cytoplasm] + ADP [cytoplasm]
   Genes: (ECD_03303 and ECD_03304 and ECD_03306 and ECD_03309 and ECD_03305) or (ECD_03303 and ECD_03304 and ECD_03306 and ECD_03307 and ECD_03305)

188. L-leucine reversible transport via proton symport (periplasm)
   H+ [periplasm] + L-Leucine [periplasm] <-> L-Leucine [cytoplasm] + H+ [cytoplasm]
   Genes: ECD_00349

189. Lipoate transport via proton symport (periplasm)
   H+ [periplasm] + Lipoate [periplasm] -> Lipoate [cytoplasm] + H+ [cytoplasm]

190. L-Lyxose transport via proton symport (periplasm)
   H+ [periplasm] + L-Lyxose [periplasm] -> L-Lyxose [cytoplasm] + H+ [cytoplasm]
   Genes: ECD_03793

191. D-Malate transport via proton symport (2 H) (periplasm)
   2 H+ [periplasm] + D-Malate [periplasm] -> D-Malate [cytoplasm] + 2 H+ [cytoplasm]
   Genes: ECD_03376

192. maltohexaose transport via ABC system (periplasm)
   H2O [cytoplasm] + ATP [cytoplasm] + Maltohexaose [periplasm] -> Maltohexaose [cytoplasm] + H+ [cytoplasm] + Phosphate [cytoplasm] + ADP [cytoplasm]
   Genes: ECD_03906 and ECD_03905 and ECD_03904 and ECD_03907

193. maltopentaose transport via ABC system (periplasm)
   H2O [cytoplasm] + ATP [cytoplasm] + Maltopentaose [periplasm] -> Maltopentaose [cytoplasm] + H+ [cytoplasm] + Phosphate [cytoplasm] + ADP [cytoplasm]
   Genes: ECD_03906 and ECD_03905 and ECD_03904 and ECD_03907

194. Maltotriose transport via ABC system (periplasm), EC 3.6.3
   H2O [cytoplasm] + ATP [cytoplasm] + Maltotriose [periplasm] -> H+ [cytoplasm] + Phosphate [cytoplasm] + Maltotriose [cytoplasm] + ADP [cytoplasm]
   Genes: ECD_03906 and ECD_03905 and ECD_03904 and ECD_03907

195. maltotetraose transport via ABC system (periplasm), EC 3.6.3
   H2O [cytoplasm] + ATP [cytoplasm] + Maltotetraose [periplasm] -> H+ [cytoplasm] + Phosphate [cytoplasm] + ADP [cytoplasm] + Maltotetraose [cytoplasm]
   Genes: ECD_03906 and ECD_03905 and ECD_03904 and ECD_03907

196. maltose transport via ABC system (periplasm), EC 3.6.3.19
   H2O [cytoplasm] + ATP [cytoplasm] + Maltose [periplasm] -> H+ [cytoplasm] + Phosphate [cytoplasm] + ADP [cytoplasm] + Maltose [cytoplasm]
   Genes: ECD_03906 and ECD_03905 and ECD_03904 and ECD_03907

197. maltose transport via PEP:Pyr PTS (periplasm)
   Phosphoenolpyruvate [cytoplasm] + Maltose [periplasm] -> Pyruvate [cytoplasm] + Maltose 6'-phosphate [cytoplasm]
   Genes: ECD_02317 and ECD_01590 and ECD_02315 and ECD_02316

198. Mannose-6-phosphate transport via phosphate antiport (periplasm)
   2 Phosphate [cytoplasm] + D-Mannose 6-phosphate [periplasm] -> 2 Phosphate [periplasm] + D-Mannose 6-phosphate [cytoplasm]
   Genes: ECD_03550

199. 2-O-alpha-mannosyl-D-glycerate transport via PEP:Pyr PTS (periplasm)
   2(alpha-D-Mannosyl)-D-glycerate [periplasm] + Phosphoenolpyruvate [cytoplasm] -> 2(alpha-D-Mannosyl-6-phosphate)-D-glycerate [cytoplasm] + Pyruvate [cytoplasm]
   Genes: ECD_00690 and ECD_02315 and ECD_02316

200. D-mannose transport via PEP:Pyr PTS (periplasm)
   Phosphoenolpyruvate [cytoplasm] + D-Mannose [periplasm] -> Pyruvate [cytoplasm] + D-Mannose 6-phosphate [cytoplasm]
   Genes: ECD_01787 and ECD_01788 and ECD_01789 and ECD_02315 and ECD_02316

201. Methanol reversible transport via diffusion (periplasm)
   Methanol [periplasm] <-> Methanol [cytoplasm]
   Genes: none (spontaneous)

202. D-methionine transport via ABC system (periplasm)
   D-Methionine [periplasm] + H2O [cytoplasm] + ATP [cytoplasm] -> H+ [cytoplasm] + D-Methionine [cytoplasm] + Phosphate [cytoplasm] + ADP [cytoplasm]
   Genes: ECD_00197 and ECD_00198 and ECD_00196

203. L-methionine S-oxide transport via ABC system (periplasm)
   H2O [cytoplasm] + L-Methionine Sulfoxide [periplasm] + ATP [cytoplasm] -> L-Methionine Sulfoxide [cytoplasm] + H+ [cytoplasm] + Phosphate [cytoplasm] + ADP [cytoplasm]

204. L-methionine R-oxide transport via ABC system (periplasm)
   H2O [cytoplasm] + ATP [cytoplasm] + L-methionine-R-sulfoxide [periplasm] -> H+ [cytoplasm] + Phosphate [cytoplasm] + L-methionine-R-sulfoxide [cytoplasm] + ADP [cytoplasm]

205. L-methionine transport via ABC system (periplasm)
   H2O [cytoplasm] + ATP [cytoplasm] + L-Methionine [periplasm] -> L-Methionine [cytoplasm] + Phosphate [cytoplasm] + H+ [cytoplasm] + ADP [cytoplasm]
   Genes: ECD_00197 and ECD_00198 and ECD_00196

206. mannitol transport via PEP:Pyr PTS (periplasm)
   Phosphoenolpyruvate [cytoplasm] + D-Mannitol [periplasm] -> Pyruvate [cytoplasm] + D-Mannitol 1-phosphate [cytoplasm]
   Genes: ECD_03454 and ECD_02315 and ECD_02316

207. manganese (Mn+2) transport in via proton symport (periplasm)
   H+ [periplasm] + Mn2+ [periplasm] -> Mn2+ [cytoplasm] + H+ [cytoplasm]
   Genes: ECD_02301

208. methanesulfonate transport via ABC system (periplasm)
   H2O [cytoplasm] + ATP [cytoplasm] + methanesulfonate [periplasm] -> methanesulfonate [cytoplasm] + H+ [cytoplasm] + Phosphate [cytoplasm] + ADP [cytoplasm]
   Genes: ECD_00940 and ECD_00937 and ECD_00938

209. Nicotinic acid uptake (periplasm)
   Nicotinate [periplasm] -> Nicotinate [cytoplasm]

210. NMN permease (periplasm)
   NMN [periplasm] -> NMN [cytoplasm]
   Genes: ECD_00704

211. NMN transport via NMN glycohydrolase (periplasm), EC 3.2.2.14
   H2O [cytoplasm] + NMN [periplasm] -> alpha-D-Ribose 5-phosphate [cytoplasm] + Nicotinamide [cytoplasm] + H+ [cytoplasm]

212. Orotate transport via proton symport (2 H) (periplasm)
   2 H+ [periplasm] + Orotate [periplasm] -> 2 H+ [cytoplasm] + Orotate [cytoplasm]
   Genes: ECD_03376

213. phosphatidate transport via ABC system (n-C12:0, periplasm)
   H2O [cytoplasm] + ATP [cytoplasm] + 1,2-didodecanoyl-sn-glycerol 3-phosphate [cytoplasm] -> 1,2-didodecanoyl-sn-glycerol 3-phosphate [periplasm] + H+ [cytoplasm] + Phosphate [cytoplasm] + ADP [cytoplasm]
   Genes: ECD_00918

214. phosphatidate transport via ABC system (n-C14:0, periplasm)
   H2O [cytoplasm] + ATP [cytoplasm] + 1,2-ditetradecanoyl-sn-glycerol 3-phosphate [cytoplasm] -> 1,2-ditetradecanoyl-sn-glycerol 3-phosphate [periplasm] + H+ [cytoplasm] + Phosphate [cytoplasm] + ADP [cytoplasm]
   Genes: ECD_00918

215. phosphatidate transport via ABC system (n-C14:1, periplasm)
   H2O [cytoplasm] + 1,2-ditetradec-7-enoyl-sn-glycerol 3-phosphate [cytoplasm] + ATP [cytoplasm] -> H+ [cytoplasm] + Phosphate [cytoplasm] + ADP [cytoplasm] + 1,2-ditetradec-7-enoyl-sn-glycerol 3-phosphate [periplasm]
   Genes: ECD_00918

216. phosphatidate transport via ABC system (n-C16:0, periplasm)
   1,2-dihexadecanoyl-sn-glycerol 3-phosphate [cytoplasm] + H2O [cytoplasm] + ATP [cytoplasm] -> H+ [cytoplasm] + Phosphate [cytoplasm] + 1,2-dihexadecanoyl-sn-glycerol 3-phosphate [periplasm] + ADP [cytoplasm]
   Genes: ECD_00918

217. phosphatidate transport via ABC system (n-C16:1, periplasm)
   H2O [cytoplasm] + 1,2-dihexadec-9-enoyl-sn-glycerol 3-phosphate [cytoplasm] + ATP [cytoplasm] -> 1,2-dihexadec-9-enoyl-sn-glycerol 3-phosphate [periplasm] + H+ [cytoplasm] + Phosphate [cytoplasm] + ADP [cytoplasm]
   Genes: ECD_00918

218. phosphatidate transport via ABC system (n-C18:0, periplasm)
   H2O [cytoplasm] + 1,2-dioctadecanoyl-sn-glycerol 3-phosphate [cytoplasm] + ATP [cytoplasm] -> 1,2-dioctadecanoyl-sn-glycerol 3-phosphate [periplasm] + H+ [cytoplasm] + Phosphate [cytoplasm] + ADP [cytoplasm]
   Genes: ECD_00918

219. phosphatidate transport via ABC system (n-C18:1, periplasm)
   H2O [cytoplasm] + 1,2-dioctadec-11-enoyl-sn-glycerol 3-phosphate [cytoplasm] + ATP [cytoplasm] -> 1,2-dioctadec-11-enoyl-sn-glycerol 3-phosphate [periplasm] + H+ [cytoplasm] + Phosphate [cytoplasm] + ADP [cytoplasm]
   Genes: ECD_00918

220. phenylacetaldehyde reversible transport via proton symport (periplasm)
   H+ [periplasm] + Phenylacetaldehyde [periplasm] <-> Phenylacetaldehyde [cytoplasm] + H+ [cytoplasm]

221. phosphatidylethanolamine transport via ABC system (n-C12:0, periplasm)
   H2O [cytoplasm] + ATP [cytoplasm] + phosphatidylethanolamine (didodecanoyl, n-C12:0) [cytoplasm] -> phosphatidylethanolamine (didodecanoyl, n-C12:0) [periplasm] + H+ [cytoplasm] + Phosphate [cytoplasm] + ADP [cytoplasm]
   Genes: ECD_00918

222. phosphatidylethanolamine transport via ABC system (n-C14:0, periplasm)
   H2O [cytoplasm] + ATP [cytoplasm] + phosphatidylethanolamine (ditetradecanoyl, n-C14:0) [cytoplasm] -> Phosphate [cytoplasm] + H+ [cytoplasm] + phosphatidylethanolamine (ditetradecanoyl, n-C14:0) [periplasm] + ADP [cytoplasm]
   Genes: ECD_00918

223. phosphatidylethanolamine transport via ABC system (n-C14:1, periplasm)
   phosphatidylethanolamine (ditetradec-7-enoyl, n-C14:1) [cytoplasm] + ATP [cytoplasm] + H2O [cytoplasm] -> phosphatidylethanolamine (ditetradec-7-enoyl, n-C14:1) [periplasm] + H+ [cytoplasm] + Phosphate [cytoplasm] + ADP [cytoplasm]
   Genes: ECD_00918

224. phosphatidylethanolamine transport via ABC system (n-C16:0, periplasm)
   H2O [cytoplasm] + ATP [cytoplasm] + phosphatidylethanolamine (dihexadecanoyl, n-C16:0) [cytoplasm] -> phosphatidylethanolamine (dihexadecanoyl, n-C16:0) [periplasm] + H+ [cytoplasm] + Phosphate [cytoplasm] + ADP [cytoplasm]
   Genes: ECD_00918

225. phosphatidylethanolamine transport via ABC system (n-C16:1, periplasm)
   H2O [cytoplasm] + ATP [cytoplasm] + phosphatidylethanolamine (dihexadec-9enoyl, n-C16:1) [cytoplasm] -> Phosphate [cytoplasm] + H+ [cytoplasm] + phosphatidylethanolamine (dihexadec-9enoyl, n-C16:1) [periplasm] + ADP [cytoplasm]
   Genes: ECD_00918

226. phosphatidylethanolamine transport via ABC system (n-C18:0, periplasm)
   H2O [cytoplasm] + ATP [cytoplasm] + phosphatidylethanolamine (dioctadecanoyl, n-C18:0) [cytoplasm] -> phosphatidylethanolamine (dioctadecanoyl, n-C18:0) [periplasm] + H+ [cytoplasm] + Phosphate [cytoplasm] + ADP [cytoplasm]
   Genes: ECD_00918

227. phosphatidylethanolamine transport via ABC system (n-C18:1, periplasm)
   H2O [cytoplasm] + ATP [cytoplasm] + phosphatidylethanolamine (dioctadec-11-enoyl, n-C18:1) [cytoplasm] -> H+ [cytoplasm] + phosphatidylethanolamine (dioctadec-11-enoyl, n-C18:1) [periplasm] + Phosphate [cytoplasm] + ADP [cytoplasm]
   Genes: ECD_00918

228. phosphatidylglycerol transport via ABC system (n-C12:0, periplasm)
   H2O [cytoplasm] + Phosphatidylglycerol (didodecanoyl, n-C12:0) [cytoplasm] + ATP [cytoplasm] -> Phosphatidylglycerol (didodecanoyl, n-C12:0) [periplasm] + H+ [cytoplasm] + Phosphate [cytoplasm] + ADP [cytoplasm]
   Genes: ECD_00918

229. phosphatidylglycerol transport via ABC system (n-C14:0, periplasm)
   H2O [cytoplasm] + Phosphatidylglycerol (ditetradecanoyl, n-C14:0) [cytoplasm] + ATP [cytoplasm] -> Phosphatidylglycerol (ditetradecanoyl, n-C14:0) [periplasm] + H+ [cytoplasm] + Phosphate [cytoplasm] + ADP [cytoplasm]
   Genes: ECD_00918

230. phosphatidylglycerol transport via ABC system (n-C14:1, periplasm)
   H2O [cytoplasm] + ATP [cytoplasm] + Phosphatidylglycerol (ditetradec-7-enoyl, n-C14:1) [cytoplasm] -> H+ [cytoplasm] + Phosphatidylglycerol (ditetradec-7-enoyl, n-C14:1) [periplasm] + Phosphate [cytoplasm] + ADP [cytoplasm]
   Genes: ECD_00918

231. phosphatidylglycerol transport via ABC system (n-C16:0, periplasm)
   H2O [cytoplasm] + Phosphatidylglycerol (dihexadecanoyl, n-C16:0) [cytoplasm] + ATP [cytoplasm] -> H+ [cytoplasm] + Phosphate [cytoplasm] + ADP [cytoplasm] + Phosphatidylglycerol (dihexadecanoyl, n-C16:0) [periplasm]
   Genes: ECD_00918

232. phosphatidylglycerol transport via ABC system (n-C16:1, periplasm)
   H2O [cytoplasm] + ATP [cytoplasm] + Phosphatidylglycerol (dihexadec-9-enoyl, n-C16:1) [cytoplasm] -> H+ [cytoplasm] + Phosphatidylglycerol (dihexadec-9-enoyl, n-C16:1) [periplasm] + Phosphate [cytoplasm] + ADP [cytoplasm]
   Genes: ECD_00918

233. phosphatidylglycerol transport via ABC system (n-C18:0, periplasm)
   Phosphatidylglycerol (dioctadecanoyl, n-C18:0) [cytoplasm] + ATP [cytoplasm] + H2O [cytoplasm] -> Phosphatidylglycerol (dioctadecanoyl, n-C18:0) [periplasm] + H+ [cytoplasm] + Phosphate [cytoplasm] + ADP [cytoplasm]
   Genes: ECD_00918

234. phosphatidylglycerol transport via ABC system (n-C18:1, periplasm)
   H2O [cytoplasm] + ATP [cytoplasm] + Phosphatidylglycerol (dioctadec-11-enoyl, n-C18:1) [cytoplasm] -> H+ [cytoplasm] + Phosphate [cytoplasm] + ADP [cytoplasm] + Phosphatidylglycerol (dioctadec-11-enoyl, n-C18:1) [periplasm]
   Genes: ECD_00918

235. phosphatidylglycerophosphate transport via ABC system (n-C12:0, periplasm)
   H2O [cytoplasm] + ATP [cytoplasm] + Phosphatidylglycerophosphate (didodecanoyl, n-C12:0) [cytoplasm] -> H+ [cytoplasm] + Phosphate [cytoplasm] + Phosphatidylglycerophosphate (didodecanoyl, n-C12:0) [periplasm] + ADP [cytoplasm]
   Genes: ECD_00918

236. phosphatidylglycerophosphate transport via ABC system (n-C14:0, periplasm)
   H2O [cytoplasm] + ATP [cytoplasm] + Phosphatidylglycerophosphate (ditetradecanoyl, n-C14:0) [cytoplasm] -> H+ [cytoplasm] + Phosphate [cytoplasm] + Phosphatidylglycerophosphate (ditetradecanoyl, n-C14:0) [periplasm] + ADP [cytoplasm]
   Genes: ECD_00918

237. phosphatidylglycerophosphate transport via ABC system (n-C14:1, periplasm)
   Phosphatidylglycerophosphate (ditetradec-7-enoyl, n-C14:1) [cytoplasm] + H2O [cytoplasm] + ATP [cytoplasm] -> Phosphatidylglycerophosphate (ditetradec-7-enoyl, n-C14:1) [periplasm] + H+ [cytoplasm] + Phosphate [cytoplasm] + ADP [cytoplasm]
   Genes: ECD_00918

238. phosphatidylglycerophosphate transport via ABC system (n-C16:0, periplasm)
   Phosphatidylglycerophosphate (dihexadecanoyl, n-C16:0) [cytoplasm] + H2O [cytoplasm] + ATP [cytoplasm] -> Phosphatidylglycerophosphate (dihexadecanoyl, n-C16:0) [periplasm] + H+ [cytoplasm] + Phosphate [cytoplasm] + ADP [cytoplasm]
   Genes: ECD_00918

239. phosphatidylglycerophosphate transport via ABC system (n-C16:1, periplasm)
   Phosphatidylglycerophosphate (dihexadec-9-enoyl, n-C16:1) [cytoplasm] + H2O [cytoplasm] + ATP [cytoplasm] -> H+ [cytoplasm] + Phosphate [cytoplasm] + Phosphatidylglycerophosphate (dihexadec-9-enoyl, n-C16:1) [periplasm] + ADP [cytoplasm]
   Genes: ECD_00918

240. phosphatidylglycerophosphate transport via ABC system (n-C18:0, periplasm)
   H2O [cytoplasm] + ATP [cytoplasm] + Phosphatidylglycerophosphate (dioctadecanoyl, n-C18:0) [cytoplasm] -> Phosphatidylglycerophosphate (dioctadecanoyl, n-C18:0) [periplasm] + H+ [cytoplasm] + Phosphate [cytoplasm] + ADP [cytoplasm]
   Genes: ECD_00918

241. phosphatidylglycerophosphate transport via ABC system (n-C18:1, periplasm)
   H2O [cytoplasm] + ATP [cytoplasm] + Phosphatidylglycerophosphate (dioctadec-11-enoyl, n-C18:1) [cytoplasm] -> H+ [cytoplasm] + Phosphate [cytoplasm] + Phosphatidylglycerophosphate (dioctadec-11-enoyl, n-C18:1) [periplasm] + ADP [cytoplasm]
   Genes: ECD_00918

242. protoheme transport via ABC system (periplasm), EC 3.6.3.41
   H2O [cytoplasm] + ATP [cytoplasm] + Protoheme [cytoplasm] -> H+ [cytoplasm] + Phosphate [cytoplasm] + Protoheme [periplasm] + ADP [cytoplasm]
   Genes: ECD_02128 and ECD_02127 and ECD_02126 and ECD_02125 and ECD_02124

243. L-phenylalanine reversible transport via proton symport (periplasm)
   H+ [periplasm] + L-Phenylalanine [periplasm] <-> L-Phenylalanine [cytoplasm] + H+ [cytoplasm]
   Genes: ECD_01431 or ECD_00111 or ECD_00537

244. Pantothenate sodium symporter (periplasm)
   Sodium [periplasm] + (R)-Pantothenate [periplasm] -> (R)-Pantothenate [cytoplasm] + Sodium [cytoplasm]
   Genes: ECD_03116

245. propanal transport via channel (periplasm)
   Propanal [cytoplasm] <-> Propanal [periplasm]

246. Na+/Propionate symporter (periplasm)
   Propionate (n-C3:0) [periplasm] + Sodium [periplasm] -> Propionate (n-C3:0) [cytoplasm] + Sodium [cytoplasm]
   Genes: ECD_01018

247. 3-phenylpropionate transport via proton symport, reversible (periplasm)
   H+ [periplasm] + Phenylpropanoate [periplasm] <-> Phenylpropanoate [cytoplasm] + H+ [cytoplasm]
   Genes: ECD_02428

248. L-Prolinylglycine (Pro-Gly) transport via ABC system (periplasm)
   H2O [cytoplasm] + L-Prolinylglycine [periplasm] + ATP [cytoplasm] -> L-Prolinylglycine [cytoplasm] + H+ [cytoplasm] + Phosphate [cytoplasm] + ADP [cytoplasm]
   Genes: ECD_03395 and ECD_03394 and ECD_03393 and ECD_03392 and ECD_03391

249. L-proline transport via ABC system (periplasm)
   L-Proline [periplasm] + H2O [cytoplasm] + ATP [cytoplasm] -> L-Proline [cytoplasm] + H+ [cytoplasm] + Phosphate [cytoplasm] + ADP [cytoplasm]
   Genes: ECD_02533 and ECD_02534 and ECD_02535

250. L-proline reversible transport via proton symport (periplasm)
   H+ [periplasm] + L-Proline [periplasm] <-> L-Proline [cytoplasm] + H+ [cytoplasm]
   Genes: ECD_03982

251. Na+/Proline-L symporter (periplasm)
   Sodium [periplasm] + L-Proline [periplasm] -> L-Proline [cytoplasm] + Sodium [cytoplasm]
   Genes: ECD_01018

252. psicoselysine transport via proton symport (periplasm)
   H+ [periplasm] + psicoselysine [periplasm] -> psicoselysine [cytoplasm] + H+ [cytoplasm]
   Genes: ECD_03221

253. putrescine transport via ABC system (periplasm), EC 3.6.3.31
   H2O [cytoplasm] + ATP [cytoplasm] + Putrescine [periplasm] -> Putrescine [cytoplasm] + H+ [cytoplasm] + Phosphate [cytoplasm] + ADP [cytoplasm]
   Genes: (ECD_00859 and ECD_00860 and ECD_00861 and ECD_00862) or (ECD_01124 and ECD_01123 and ECD_01122 and ECD_01121) or (ECD_01397 and ECD_01398 and ECD_01399 and ECD_01400)

254. putrescine/ornithine antiporter (periplasm)
   Ornithine [cytoplasm] + Putrescine [periplasm] <-> Ornithine [periplasm] + Putrescine [cytoplasm]
   Genes: ECD_00648

255. arginine/ornithine antiporter (periplasm)
   Ornithine [cytoplasm] + L-Arginine [periplasm] <-> L-Arginine [cytoplasm] + Ornithine [periplasm]
   Genes: ECD_01574

256. Arginine/agmatine antiport (periplasm)
   Agmatine [cytoplasm] + L-Arginine [periplasm] <-> L-Arginine [cytoplasm] + Agmatine [periplasm]
   Genes: ECD_03986

257. L-arginine transport out via proton antiport (cytoplasm to periplasm)
   L-Arginine [cytoplasm] + H+ [periplasm] -> L-Arginine [periplasm] + H+ [cytoplasm]
   Genes: ECD_02754

258. L-arginine transport via ABC system (periplasm), EC 3.6.3.21
   H2O [cytoplasm] + ATP [cytoplasm] + L-Arginine [periplasm] -> L-Arginine [cytoplasm] + H+ [cytoplasm] + Phosphate [cytoplasm] + ADP [cytoplasm]
   Genes: (ECD_02235 and ECD_02232 and ECD_02231 and ECD_02233) or (ECD_00868 and ECD_00865 and ECD_00866 and ECD_00869 and ECD_00867)

259. ornithine transport via ABC system (periplasm), EC 3.6.3.21
   H2O [cytoplasm] + ATP [cytoplasm] + Ornithine [periplasm] -> Ornithine [cytoplasm] + H+ [cytoplasm] + Phosphate [cytoplasm] + ADP [cytoplasm]
   Genes: ECD_02235 and ECD_02232 and ECD_02231 and ECD_02233

260. putrescine transport in via proton symport
   H+ [periplasm] + Putrescine [periplasm] -> Putrescine [cytoplasm] + H+ [cytoplasm]
   Genes: ECD_01273 or ECD_00648

261. pyridoxamine import
   Pyridoxamine [periplasm] -> Pyridoxamine [cytoplasm]

262. pyridoxine import
   Pyridoxine [periplasm] -> Pyridoxine [cytoplasm]

263. pyridoxal import
   Pyridoxal [periplasm] -> Pyridoxal [cytoplasm]

264. Quinate transport (periplasm)
   Quinate [periplasm] <-> Quinate [cytoplasm]

265. D-ribose transport via ABC system (periplasm), EC 3.6.3.17
   H2O [cytoplasm] + D-Ribose [periplasm] + ATP [cytoplasm] -> ADP [cytoplasm] + H+ [cytoplasm] + Phosphate [cytoplasm] + D-Ribose [cytoplasm]
   Genes: (ECD_04099 and ECD_04096 and ECD_04097 and ECD_04098) or (ECD_03959 and ECD_03960 and ECD_03958)

266. L-rhamnose transport via proton symport (periplasm)
   H+ [periplasm] + L-Rhamnose [periplasm] -> L-Rhamnose [cytoplasm] + H+ [cytoplasm]
   Genes: ECD_03793

267. D-sorbitol transport via PEP:Pyr PTS (periplasm)
   Phosphoenolpyruvate [cytoplasm] + D-Sorbitol [periplasm] -> Pyruvate [cytoplasm] + D-Sorbitol 6-phosphate [cytoplasm]
   Genes: ECD_02315 and ECD_02316 and ECD_02552 and ECD_02554 and ECD_02553

268. L-serine reversible transport via proton symport (periplasm)
   H+ [periplasm] + L-Serine [periplasm] <-> L-Serine [cytoplasm] + H+ [cytoplasm]
   Genes: ECD_02641 or ECD_02983

269. L-serine via sodium symport (periplasm)
   Sodium [periplasm] + L-Serine [periplasm] -> Sodium [cytoplasm] + L-Serine [cytoplasm]
   Genes: ECD_02958

270. shikimate transport in via proton symport (periplasm)
   H+ [periplasm] + Shikimate [periplasm] -> Shikimate [cytoplasm] + H+ [cytoplasm]
   Genes: ECD_01893

271. sucrose transport via PEP:Pyr  (periplasm)
   Sucrose [periplasm] + Phosphoenolpyruvate [cytoplasm] -> Sucrose 6-phosphate [cytoplasm] + Pyruvate [cytoplasm]
   Genes: ECD_02317 and ECD_02329 and ECD_02315 and ECD_02316

272. sulfoacetate transport via ABC system (periplasm)
   H2O [cytoplasm] + ATP [cytoplasm] + sulfoacetate [periplasm] -> H+ [cytoplasm] + Phosphate [cytoplasm] + sulfoacetate [cytoplasm] + ADP [cytoplasm]
   Genes: ECD_00940 and ECD_00937 and ECD_00938

273. D-tartrate transport via proton symport (3 H) (periplasm)
   3 H+ [periplasm] + D-tartrate [periplasm] -> D-tartrate [cytoplasm] + 3 H+ [cytoplasm]
   Genes: ECD_03994

274. taurine transport via ABC system (periplasm), EC 3.6.3.36
   H2O [cytoplasm] + ATP [cytoplasm] + Taurine [periplasm] -> Taurine [cytoplasm] + H+ [cytoplasm] + Phosphate [cytoplasm] + ADP [cytoplasm]
   Genes: ECD_00315 and ECD_00316 and ECD_00317

275. thiol:disulfide reductase (DsbC)
   protein disulfide isomerase II (oxidized) [periplasm] + fused thiol:disulfide interchange protein (reduced) [cytoplasm] -> protein disulfide isomerase II (reduced) [periplasm] + fused thiol:disulfide interchange protein (oxidized) [cytoplasm]
   Genes: ECD_02725 and ECD_04006

276. thiol:disulfide reductase (DsbG)
   fused thiol:disulfide interchange protein (reduced) [cytoplasm] + periplasmic disulfide isomerase/thiol-disulphide oxidase (oxidized) [periplasm] -> periplasmic disulfide isomerase/thiol-disulphide oxidase (reduced) [periplasm] + fused thiol:disulfide interchange protein (oxidized) [cytoplasm]
   Genes: ECD_04006 and ECD_00573

277. thymidine transport in via proton symport (periplasm)
   H+ [periplasm] + Thymidine [periplasm] -> H+ [cytoplasm] + Thymidine [cytoplasm]
   Genes: ECD_02302 or ECD_02794

278. thiamine transport via ABC system (periplasm)
   H2O [cytoplasm] + Thiamin [periplasm] + ATP [cytoplasm] -> Phosphate [cytoplasm] + H+ [cytoplasm] + Thiamin [cytoplasm] + ADP [cytoplasm]
   Genes: ECD_00070 and ECD_00069 and ECD_00068

279. thymine transport out via proton antiport (periplasm)
   H+ [periplasm] + Thymine [cytoplasm] -> Thymine [periplasm] + H+ [cytoplasm]

280. trehalose transport via PEP:Pyr PTS (periplasm), EC 2.7.1.69
   Phosphoenolpyruvate [cytoplasm] + Trehalose [periplasm] -> Pyruvate [cytoplasm] + alpha,alpha'-Trehalose 6-phosphate [cytoplasm]
   Genes: ECD_02317 and ECD_02315 and ECD_02316 and ECD_04108

281. L-tryptophan reversible transport via proton symport (periplasm)
   H+ [periplasm] + L-Tryptophan [periplasm] <-> L-Tryptophan [cytoplasm] + H+ [cytoplasm]
   Genes: ECD_03028 or ECD_03593 or ECD_01431 or ECD_00111

282. L-tyrosine reversible transport via proton symport (periplasm)
   H+ [periplasm] + L-Tyrosine [periplasm] <-> L-Tyrosine [cytoplasm] + H+ [cytoplasm]
   Genes: ECD_01431 or ECD_01875 or ECD_00111 or ECD_00537

283. uracil transport in via proton symport (periplasm)
   Uracil [periplasm] + H+ [periplasm] -> Uracil [cytoplasm] + H+ [cytoplasm]
   Genes: ECD_02389

284. uracil transport in via proton symport, reversible (periplasm)
   Uracil [periplasm] + H+ [periplasm] <-> Uracil [cytoplasm] + H+ [cytoplasm]
   Genes: ECD_01009

285. Urea transport via facilitate diffusion (periplasm)
   Urea [periplasm] <-> Urea [cytoplasm]
   Genes: ECD_03812

286. uridine transport in via proton symport (periplasm)
   H+ [periplasm] + Uridine [periplasm] -> Uridine [cytoplasm] + H+ [cytoplasm]
   Genes: ECD_02302 or ECD_02794

287. L-valine transport via ABC system (periplasm)
   H2O [cytoplasm] + ATP [cytoplasm] + L-Valine [periplasm] -> L-Valine [cytoplasm] + H+ [cytoplasm] + Phosphate [cytoplasm] + ADP [cytoplasm]
   Genes: ECD_03303 and ECD_03304 and ECD_03306 and ECD_03309 and ECD_03305

288. L-valine reversible transport via proton symport (periplasm)
   H+ [periplasm] + L-Valine [periplasm] <-> L-Valine [cytoplasm] + H+ [cytoplasm]
   Genes: ECD_00349 or (ECD_02538 and ECD_02537)

289. xanthine transport in via proton symport (periplasm)
   H+ [periplasm] + Xanthine [periplasm] -> H+ [cytoplasm] + Xanthine [cytoplasm]
   Genes: ECD_03512 or ECD_02715

290. xanthine reversible transport (periplasm)
   Xanthine [periplasm] <-> Xanthine [cytoplasm]

291. L-xylulose transport in via proton symport (periplasm)
   H+ [periplasm] + L-Xylulose [periplasm] -> L-Xylulose [cytoplasm] + H+ [cytoplasm]
   Genes: ECD_03429 and ECD_03430 and ECD_03431

292. D-xylose transport in via proton symport (periplasm)
   H+ [periplasm] + D-Xylose [periplasm] -> D-Xylose [cytoplasm] + H+ [cytoplasm]
   Genes: ECD_03903

293. 4-hydroxy-L-threonine transport
   H+ [periplasm] + 4-Hydroxy-L-threonine [periplasm] <-> H+ [cytoplasm] + 4-Hydroxy-L-threonine [cytoplasm]
   Genes: ECBD_0624

294. 1-deoxy-d-xyluose transport
   H+ [periplasm] + 1-deoxy-D-xylulose [periplasm] -> 1-deoxy-D-xylulose [cytoplasm] + H+ [cytoplasm]

295. N-Acetyl-D-galactosamine transport via PEP:Pyr PTS  (periplasm)
   N-Acetyl-D-galactosamine [periplasm] + Phosphoenolpyruvate [cytoplasm] -> Pyruvate [cytoplasm] + N Acetyl D galactosamine 6 phosphate [cytoplasm]
   Genes: ECBD_0609 and ECBD_0608 and ECBD_0607 and ECBD_0606 and ECBD_0605

296. L-arabinose transport via ABC system (periplasm), EC 3.6.3.17
   H2O [cytoplasm] + ATP [cytoplasm] + L-Arabinose [periplasm] -> H+ [cytoplasm] + Phosphate [cytoplasm] + ADP [cytoplasm] + L-Arabinose [cytoplasm]
   Genes: ECD_01869 and ECD_01868 and ECD_01867

297. L-arabinose transport via proton symport (periplasm)
   H+ [periplasm] + L-Arabinose [periplasm] <-> L-Arabinose [cytoplasm] + H+ [cytoplasm]
   Genes: ECD_02689

298. L-arabinose transport via proton antiport (periplasm)
   H+ [periplasm] + L-Arabinose [cytoplasm] -> L-Arabinose [periplasm] + H+ [cytoplasm]
   Genes: ECD_01485

299. Lysine/Cadaverine antiporter (periplasm)
   L-Lysine [periplasm] + 1,5-Diaminopentane [cytoplasm] + H+ [periplasm] -> H+ [cytoplasm] + L-Lysine [cytoplasm] + 1,5-Diaminopentane [periplasm]
   Genes: ECD_04003

300. L-lysine transport out via proton antiport (cytoplasm to periplasm)
   H+ [periplasm] + L-Lysine [cytoplasm] -> L-Lysine [periplasm] + H+ [cytoplasm]
   Genes: ECD_02754

301. L-lysine transport via ABC system (periplasm), EC 3.6.3.21
   L-Lysine [periplasm] + H2O [cytoplasm] + ATP [cytoplasm] -> H+ [cytoplasm] + Phosphate [cytoplasm] + ADP [cytoplasm] + L-Lysine [cytoplasm]
   Genes: ECD_02235 and ECD_02232 and ECD_02231 and ECD_02233

302. L-lysine transport in via proton symport (periplasm)
   H+ [periplasm] + L-Lysine [periplasm] -> L-Lysine [cytoplasm] + H+ [cytoplasm]
   Genes: ECD_02085

303. D-carnitine transport via ABC system (periplasm)
   H2O [cytoplasm] + ATP [cytoplasm] + D-Carnitine [periplasm] -> D-Carnitine [cytoplasm] + H+ [cytoplasm] + Phosphate [cytoplasm] + ADP [cytoplasm]
   Genes: ECD_02533 and ECD_02534 and ECD_02535

304. D-carnitine outward transport (H+ antiport)
   H+ [periplasm] + D-Carnitine [periplasm] <-> D-Carnitine [cytoplasm] + H+ [cytoplasm]
   Genes: ECD_03982

305. L-carnitine/D-carnitine antiporter (periplasm)
   D-Carnitine [cytoplasm] + L-Carnitine [periplasm] -> L-Carnitine [cytoplasm] + D-Carnitine [periplasm]
   Genes: ECD_00044

306. L-cysteine export via ABC system (cytoplasm to periplasm), EC 3.6.3.21
   H2O [cytoplasm] + ATP [cytoplasm] + L-Cysteine [cytoplasm] -> L-Cysteine [periplasm] + H+ [cytoplasm] + Phosphate [cytoplasm] + ADP [cytoplasm]
   Genes: ECD_00890 and ECD_00891

307. L-cysteine uptake via ABC system (periplasm), EC 3.6.3.21
   L-Cysteine [periplasm] + H2O [cytoplasm] + ATP [cytoplasm] -> H+ [cytoplasm] + Phosphate [cytoplasm] + L-Cysteine [cytoplasm] + ADP [cytoplasm]

308. L-cysteine export via facilitated transport
   L-Cysteine [cytoplasm] -> L-Cysteine [periplasm]
   Genes: ECD_02472 or ECD_01492

309. formate transport via proton symport (uptake only, periplasm)
   H+ [periplasm] + Formate [periplasm] -> Formate [cytoplasm] + H+ [cytoplasm]
   Genes: ECD_00908 or ECD_02384

310. formate transport via diffusion (cytoplasm to periplasm)
   Formate [cytoplasm] -> Formate [periplasm]
   Genes: ECD_00908 or ECD_02384

311. glutathione export via ABC system (cytoplasm to periplasm)
   H2O [cytoplasm] + ATP [cytoplasm] + Reduced glutathione [cytoplasm] -> Reduced glutathione [periplasm] + H+ [cytoplasm] + Phosphate [cytoplasm] + ADP [cytoplasm]
   Genes: ECD_00890 and ECD_00891

312. Reduced glutathione via ABC system (periplasm)
   H2O [cytoplasm] + Reduced glutathione [periplasm] + ATP [cytoplasm] -> H+ [cytoplasm] + Phosphate [cytoplasm] + Reduced glutathione [cytoplasm] + ADP [cytoplasm]
   Genes: ECD_00796 and ECD_00797 and ECD_00798 and ECD_00799

313. Lactose transport via proton aniport (periplasm)
   H+ [periplasm] + Lactose [cytoplasm] -> Lactose [periplasm] + H+ [cytoplasm]
   Genes: ECD_02099 or ECD_00072 or ECD_01485

314. Lactose transport via proton symport (periplasm)
   H+ [periplasm] + Lactose [periplasm] <-> Lactose [cytoplasm] + H+ [cytoplasm]
   Genes: ECD_00297

315. melibiose transport in via symport (periplasm)
   H+ [periplasm] + Melibiose [periplasm] -> Melibiose [cytoplasm] + H+ [cytoplasm]
   Genes: ECD_03991

316. melibiose transport in via antiport (periplasm)
   H+ [periplasm] + Melibiose [cytoplasm] -> Melibiose [periplasm] + H+ [cytoplasm]
   Genes: ECD_01485

317. spermidine transport via ABC system (periplasm), EC 3.6.3.31
   H2O [cytoplasm] + ATP [cytoplasm] + Spermidine [periplasm] -> H+ [cytoplasm] + Phosphate [cytoplasm] + Spermidine [cytoplasm] + ADP [cytoplasm]
   Genes: (ECD_01124 and ECD_01123 and ECD_01122 and ECD_01121) or (ECD_01397 and ECD_01398 and ECD_01399 and ECD_01400)

318. spermidine transport out via proton antiport (periplasm)
   H+ [periplasm] + Spermidine [cytoplasm] -> Spermidine [periplasm] + H+ [cytoplasm]
   Genes: ECD_01568 and ECD_01569

319. L-threonine transport via ABC system (periplasm)
   H2O [cytoplasm] + ATP [cytoplasm] + L-Threonine [periplasm] -> L-Threonine [cytoplasm] + H+ [cytoplasm] + Phosphate [cytoplasm] + ADP [cytoplasm]
   Genes: ECD_03303 and ECD_03304 and ECD_03306 and ECD_03309 and ECD_03305

320. L-threonine efflux transport via proton antiport (periplasm)
   H+ [periplasm] + L-Threonine [cytoplasm] -> L-Threonine [periplasm] + H+ [cytoplasm]
   Genes: ECD_00780 or ECD_03702

321. L-threonine reversible transport via proton symport (periplasm)
   H+ [periplasm] + L-Threonine [periplasm] <-> L-Threonine [cytoplasm] + H+ [cytoplasm]
   Genes: ECD_02983

322. L-threonine  via sodium symport (periplasm)
   L-Threonine [periplasm] + Sodium [periplasm] -> L-Threonine [cytoplasm] + Sodium [cytoplasm]
   Genes: ECD_02958

323. D-arabinose transport via proton symport (periplasm)
   H+ [periplasm] + D-Arabinose [periplasm] <-> D-Arabinose [cytoplasm] + H+ [cytoplasm]
   Genes: ECBD_0883

324. D-arabinose transport via proton antiport (periplasm)
   D-Arabinose [cytoplasm] + H+ [periplasm] -> D-Arabinose [periplasm] + H+ [cytoplasm]
   Genes: ECBD_2114

325. D-arabinose transport via ABC system (periplasm)
   H2O [cytoplasm] + ATP [cytoplasm] + D-Arabinose [periplasm] -> H+ [cytoplasm] + Phosphate [cytoplasm] + D-Arabinose [cytoplasm] + ADP [cytoplasm]
   Genes: ECBD_1740 and ECBD_1741 and ECBD_1742

Subsystem: Transport, Inner Membrane